AGORA2 Eubacterium yurii ATCC 43714: Arginine and proline metabolism
Organism: Eubacterium yurii ATCC 43714
9 reactions and 9 genes.

1. 5-deoxyadenosine nuclosidase (5DOAN)
   5-Deoxyadenosine + Water => 5-deoxyribose + Adenine  (cytosol)

2. arginine decarboxylase (ARGDC), EC 4.1.1.19
   L-arginine + proton => agmatinium(2+) + Carbon dioxide  (cytosol)
   Genes: B5X63_RS00660

3. Carbamate kinase (CBMKr), EC 2.7.2.2
   ATP + Carbon dioxide + Ammonium <=> ADP + Carbamoyl phosphate + 2 proton  (cytosol)
   Genes: B5X63_RS05755

4. L-Erythro-4-Hydroxyglutamate:2-Oxoglutarate Aminotransferase (EHGLAT), EC 2.6.1.1
   2-Oxoglutarate + erythro-4-hydroxy-L-glutamate(1-) => 4-hydroxy-2-oxoglutarate(2-) + L-glutamate  (cytosol)
   Genes: B5X63_RS00310 or B5X63_RS09265 or B5X63_RS02590

5. glutamate 5-kinase (GLU5K), EC 2.7.2.11
   ATP + L-glutamate => ADP + L-Glutamate 5-phosphate  (cytosol)
   Genes: B5X63_RS02395

6. Glutamate-5-semialdehyde dehydrogenase, reversible (G5SDr), EC 1.2.1.41
   L-Glutamate 5-phosphate + proton + Nicotinamide adenine dinucleotide phosphate - reduced <=> L-Glutamate 5-semialdehyde + Nicotinamide adenine dinucleotide phosphate + hydrogenphosphate  (cytosol)
   Genes: B5X63_RS02390

7. methylthioadenosine nucleosidase (MTAN), EC 3.2.2.16
   5-Methylthioadenosine + Water => 5-Methylthio-D-ribose + Adenine  (cytosol)
   Genes: B5X63_RS00250 and B5X63_RS00250

8. L-ProlineNADP+ 5-oxidoreductase (P5CRyr), EC 1.5.1.2
   Nicotinamide adenine dinucleotide phosphate + L-proline <=> 1-Pyrroline-5-carboxylate + 2 proton + Nicotinamide adenine dinucleotide phosphate - reduced  (cytosol)
   Genes: B5X63_RS02400

9. L-ProlineNAD+ 5-Oxidoreductase (PRO1x), EC 1.5.1.2, 1.5.99.8
   Nicotinamide adenine dinucleotide + L-proline => 1-Pyrroline-5-carboxylate + 2 proton + Nicotinamide adenine dinucleotide - reduced  (cytosol)
   Genes: B5X63_RS02400

Genes: B5X63_RS00660, B5X63_RS05755, B5X63_RS00310, B5X63_RS09265, B5X63_RS02590, B5X63_RS02390, B5X63_RS02395, B5X63_RS00250, B5X63_RS02400